Cardiolipin Biosynthesis CL(a-13:0/a-15:0/i-16:0/24:0) (SMP0412572)

Organism: Mus musculus
Category: Metabolite Pathway / Metabolic

Description
Cardiolipin (CL) is an important component of the inner mitochondrial membrane where it constitutes about 20% of the total lipid composition. It is essential for the optimal function of numerous enzymes that are involved in mitochondrial energy metabolism (Wikipedia). Cardiolipin biosynthesis occurs mainly in the mitochondria, but there also exists an alternative synthesis route for CDP-diacylglycerol that takes place in the endoplasmic reticulum. This second route may supplement this pathway. All membrane-localized enzymes are coloured dark green in the image. First, dihydroxyacetone phosphate (or glycerone phosphate) from glycolysis is used by the cytosolic enzyme glycerol-3-phosphate dehydrogenase [NAD(+)] to synthesize sn-glycerol 3-phosphate. Second, the mitochondrial outer membrane enzyme glycerol-3-phosphate acyltransferase esterifies an acyl-group to the sn-1 position of sn-glycerol 3-phosphate to form 1-acyl-sn-glycerol 3-phosphate (lysophosphatidic acid or LPA). Third, the enzyme 1-acyl-sn-glycerol-3-phosphate acyltransferase converts LPA into phosphatidic acid (PA or 1,2-diacyl-sn-glycerol 3-phosphate) by esterifying an acyl-group to the sn-2 position of the glycerol backbone. PA is then transferred to the inner mitochondrial membrane to continue cardiolipin synthesis. Fourth, magnesium-dependent phosphatidate cytidylyltransferase catalyzes the conversion of PA into CDP-diacylglycerol. Fifth, CDP-diacylglycerol--glycerol-3-phosphate 3-phosphatidyltransferase synthesizes phosphatidylglycerophosphate (PGP). Sixth, phosphatidylglycerophosphatase and protein-tyrosine phosphatase dephosphorylates PGP to form phosphatidylglycerol (PG). Last, cardiolipin synthase catalyzes the synthesis of cardiolipin by transferring a phosphatidyl group from a second CDP-diacylglycerol to PG. It requires a divalent metal cation cofactor.

Reactions among these elements
1. Dihydroxyacetone phosphate + NADH => Glycerol 3-phosphate + NAD; catalysed by Glycerol-3-phosphate dehydrogenase [NAD(+)], cytoplasmic (Gpd1)
2. Anteisotridecanoyl-CoA + Glycerol 3-phosphate => Coenzyme A + LysoPA(a-13:0/0:0); catalysed by Glycerol-3-phosphate acyltransferase
3. LysoPA(a-13:0/0:0) + Anteisopentadecanoyl-CoA => PA(a-13:0/a-15:0) + Coenzyme A; catalysed by 1-Acyl-sn-glycerol-3-phosphate acyltransferase epsilon
4. Cytidine triphosphate + PA(a-13:0/a-15:0) => Pyrophosphate + CDP-DG(a-13:0/a-15:0); catalysed by Phosphatidate cytidylyltransferase 2
5. CDP-DG(a-13:0/a-15:0) + Glycerol 3-phosphate => PGP(a-13:0/a-15:0) + Cytidine monophosphate; catalysed by CDP-diacylglycerol--glycerol-3-phosphate 3-phosphatidyltransferase, mitochondrial

Proteins
Glycerol-3-phosphate dehydrogenase [NAD(+)], cytoplasmic (Gpd1, P13707); Glycerol-3-phosphate dehydrogenase [NAD(+)], cytoplasmic (Gpd1, Q5DTS5); 1-Acyl-sn-glycerol-3-phosphate acyltransferase epsilon (Agpat5, Q9D1E8); 1-acyl-sn-glycerol-3-phosphate acyltransferase epsilon (Agpat5, Q8CGN6); Phosphatidate cytidylyltransferase 2 (Cds2, Q99L43); Phosphatidate cytidylyltransferase 2 (Cds2, Q6NSU1); CDP-diacylglycerol--glycerol-3-phosphate 3-phosphatidyltransferase, mitochondrial (Pgs1, Q8BHF7); CDP-diacylglycerol--glycerol-3-phosphate 3-phosphatidyltransferase, mitochondrial (Pgs1, Q8R4R7); Phosphatidylglycerophosphatase and protein-tyrosine phosphatase 1 (Ptpmt1, Q66GT5); Phosphatidylglycerophosphatase and protein-tyrosine phosphatase 1 (Ptpmt1, Q9D622); Glycerol-3-phosphate acyltransferase; Cardiolipin synthase

Genes in the diagram
Gpam, Crls1

Metabolites
Anteisopentadecanoyl-CoA; Anteisotridecanoyl-CoA; CDP-DG(a-13:0/a-15:0); Coenzyme A; Cytidine monophosphate; Cytidine triphosphate; Dihydroxyacetone phosphate; Glycerol 3-phosphate; Hydrogen Ion; LysoPA(a-13:0/0:0); NAD; NADH; PA(a-13:0/a-15:0); PG(16:0/16:0); PGP(a-13:0/a-15:0); Phosphate; Pyrophosphate; Water

References
PMID 3027100, PMID 3755721, PMID 3015943, PMID 1721057, PMID 16682971, PMID 16141072